One subsystem of 699036.5 (emmamglass/PATHGENN), a genome-scale metabolic model of Clostridioides difficile CF5: 15 reactions and 14 genes.
The model file names no subsystems; reactions are grouped by the subsystem or pathway that their identifiers have in BiGG, VMH, KEGG or MetaCyc, so a group may be only a fragment of its pathway.
Gene identifiers with a prefix, such as cdf:CD630_21280, appear to be sequence matches in KEGG and can belong to other species.

reaction | equation | compartment | EC | gene rule | PMID
(E)-4-hydroxy-3-methylbut-2-en-1-yl-diphosphate:oxidized ferredoxin | 2-C-methyl-D-erythritol2-4-cyclodiphosphate + 2 H+ + 2 Reducedferredoxin ⇌ H2O + 1-Hydroxy-2-methyl-2-butenyl 4-diphosphate + 2 Oxidizedferredoxin | cytosol | 1.17.7.1 | cdf:CD630_21280 | -
(E)-4-hydroxy-3-methylbut-2-en-1-yl diphosphate reductase | 1-Hydroxy-2-methyl-2-butenyl 4-diphosphate + NADH + H+ → DMAPP + H2O + NAD | cytosol | 1.17.1.2 | sth:STH1670 or tfr:BR63_04245 or cdf:CD630_18180 | -
Isopentenylpyrophosphate Isomerase | Isopentenyldiphosphate ⇌ DMAPP | cytosol | 5.3.3.2 | mcol:MCOLE_v1c04920 | -
(2E,6E)-farnesyl diphosphate synthetase | Isopentenyldiphosphate + DMAPP → PPi + H+ + Geranyldiphosphate | cytosol | 2.5.1.1 | cdf:CD630_12050 | -
(2E,6E)-farnesyl diphosphate synthase | Geranyldiphosphate + Isopentenyldiphosphate → PPi + H+ + Farnesyldiphosphate | cytosol | 2.5.1.10 | cdf:CD630_12050 | -
Heppp Synthase | Farnesyldiphosphate + 4 Isopentenyldiphosphate → all-trans-Heptaprenyl diphosphate + 4 PPi + 4 H+ | cytosol | 2.5.1.30 | sth:STH903 or cdf:CD630_32720 | -
Trans,Trans-Farnesyl-Diphosphate:Isopentenyl-Diphosphate Farnesyltranstransferase | Isopentenyldiphosphate + Farnesyldiphosphate → Geranylgeranyl diphosphate + PPi + H+ | cytosol | 2.5.1.29 | cdf:CD630_12050 | -
(E)-4-hydroxy-3-methylbut-2-en-1-yl diphosphate reductase | NADPH + H+ + 1-Hydroxy-2-methyl-2-butenyl 4-diphosphate → Isopentenyldiphosphate + H2O + NADP | cytosol | 1.17.1.2 | sth:STH1670 or tfr:BR63_04245 or cdf:CD630_18180 | -
Di-Trans,Poly-Cis-Decaprenyl-Diphosphate:Isopentenyl-Diphosphate | trans,trans,cis-Geranylgeranyl diphosphate + 7 Isopentenyldiphosphate → 7 PPi + 7 H+ + Bactoprenyl diphosphate | cytosol | 2.5.1.31 | cdf:CD630_21360 or cdf:CD630_27620 | -
Isopentenyl Phosphate Kinase | ATP + H+ + Isopentenyl phosphate ⇌ ADP + Isopentenyldiphosphate | cytosol | 2.7.4.-, 2.7.4.26 | - | -
2-C-methyl-D-erythritol 2,4-cyclodiphosphate synthase | CMP + 2-C-methyl-D-erythritol2-4-cyclodiphosphate → 2-phospho-4--cytidine5-diphospho-2-C-methyl-D-erythritol | cytosol | 4.6.1.12 | cdf:CD630_00480 | -
Cdp-Me Kinase | 4--cytidine5-diphospho-2-C-methyl-D-erythritol + ATP ⇌ ADP + H+ + 2-phospho-4--cytidine5-diphospho-2-C-methyl-D-erythritol | cytosol | 2.7.1.148 | cdf:CD630_35660 | -
1-Deoxy-D-xylulose-5-phosphate isomeroreductase | 2-C-methyl-D-erythritol4-phosphate + NADP ⇌ 1-deoxy-D-xylulose5-phosphate + NADPH + H+ | cytosol | 1.1.1.267 | cdc:CD196_1994 or psim:KR76_10670 | -
ATP:(R)-mevalonate 5-phosphotransferase | Mevalonic acid + ATP ⇌ 5-phosphomevalonate + ADP + H+ | cytosol | 2.7.1.36 | - | -
(R)-Mevalonate:NAD+ oxidoreductase (CoA-acetylating) | Mevalonic acid + 2 NAD + CoA ⇌ 2 NADH + 2 H+ + HMG-CoA | cytosol | 1.1.1.88 | - | -

Genes: sth:STH1670, tfr:BR63_04245, cdf:CD630_18180, cdf:CD630_21280, mcol:MCOLE_v1c04920, cdf:CD630_00480, cdc:CD196_1994, psim:KR76_10670, cdf:CD630_21360, cdf:CD630_27620, cdf:CD630_35660, sth:STH903, cdf:CD630_32720, cdf:CD630_12050

Subsystem: Terpenoid backbone biosynthesis